Reactions with no subsystem in Staphylococcus aureus M0529
Subsystem of AGORA2 Staphylococcus aureus M0529, a genome-scale metabolic model of Staphylococcus aureus M0529, version 2.01. It holds 15 reactions and 20 genes.

reaction | equation | compartment | EC | gene rule | PMID
ATPS4: ATP synthase (four protons for one ATP) | ADP [cytosol] + 4 H+ [extracellular space] + phosphate [cytosol] => ATP [cytosol] + H2O [cytosol] + 3 H+ [cytosol] | several | 3.6.3.14 | U5E_RS04705 and U5E_RS04695 and U5E_RS04685 and U5E_RS04700 and unknown genes and U5E_RS04690 | -
CYTBD: cytochrome oxidase bd (ubiquinol-8: 2 protons) | 2 H+ [cytosol] + 0.5 O2 [cytosol] + Ubiquinol-8 [cytosol] => H2O [cytosol] + 2 H+ [extracellular space] + Ubiquinone-8 [cytosol] | several | 1.10.3.14 | 1158462.3.1735.peg or 1158462.3.1736.peg | -
HYD1: hydrogenase (ubiquinone-8: 2 protons) | Hydrogen [cytosol] + 2 H+ [cytosol] + Ubiquinone-8 [cytosol] => 2 H+ [extracellular space] + Ubiquinol-8 [cytosol] | several | 1.12.99.6 | unknown genes and U5E_RS12800 and unknown gene | -
NADH5: NADH dehydrogenase (ubiquinone-8 ) | H+ + NADH + Ubiquinone-8 => NAD+ + Ubiquinol-8 | cytosol | 1.6.5.3 | (U5E_RS12095 or U5E_RS12080) or U5E_RS09695 | -
NO3R1: Nitrate reductase (Ubiquinol-8) | 2 H+ [cytosol] + Nitrate [cytosol] + Ubiquinol-8 [cytosol] => H2O [cytosol] + 2 H+ [extracellular space] + Nitrite [cytosol] + Ubiquinone-8 [cytosol] | several | 1.7.99.4 | 1158462.3.400_3.peg or 1158462.3.401_4.peg or 1158462.3.402_2.peg or 1158462.3.403_1.peg | -
NTRIR2x: nitrite Reductase (NADH) | 5 H+ + 3 NADH + Nitrite => 2 H2O + 3 NAD+ + Ammonium | cytosol | 1.7.1.15 | 1158462.3.406_49.peg | -
NTRIR2y: Nitrite reductase (NADP) | 5 H+ + 3 NADPH + Nitrite => 2 H2O + 3 NADP+ + Ammonium | cytosol | 1.7.1.4 | 1158462.3.406_49.peg | -
CYOmq: Cytochrome oxidase, proton pump (Menaquinol) | 4 H+ [cytosol] + Menaquinol 8 [cytosol] + 0.5 O2 [cytosol] => H2O [cytosol] + 4 H+ [extracellular space] + Menaquinone 8 [cytosol] | several | 1.10.3.12 | 1158462.3.1707_10.peg or 1158462.3.1708_9.peg or 1158462.3.1709_11.peg or 1158462.3.1710_12.peg | -
NADH10: NADH dehydrogenase (menaquinone-8 & 0 protons) | H+ + Menaquinone 8 + NADH => Menaquinol 8 + NAD+ | cytosol | 1.6.5.3 | (U5E_RS12080 or U5E_RS12095) or U5E_RS09695 | -
CYTBD2: cytochrome oxidase bd (menaquinol-8: 2 protons) | 2 H+ [cytosol] + Menaquinol 8 [cytosol] + 0.5 O2 [cytosol] => H2O [cytosol] + 2 H+ [extracellular space] + Menaquinone 8 [cytosol] | several | 1.10.3.12 | 1158462.3.1735.peg or 1158462.3.1736.peg | -
bio1 | 0.0079397 10-Formyltetrahydrofolate + 0.0079397 2-Demethylmenaquinone 8 + 0.0079397 5-Methyltetrahydrofolate + 0.0079397 acyl carrier protein + 0.0018061 Peptidoglycan polymer (n subunits) + 0.0079397 Adenosylcobalamin + 0.0018061 Anteisoheptadecanoyllipoteichoic acid (n=24), linked, unsubstituted + 0.0018061 Anteisoheptadecanoyllipoteichoic acid (n=24), linked, N-acetyl-D-glucosamine + 0.0018061 Anteisoheptadecanoyllipoteichoic acid (n=24), linked, D-alanine substituted + 0.0018061 Anteisoheptadecanoyllipoteichoic acid (n=24), linked, glucose substituted + 0.26756 L-alanine + 0.0079397 S-Adenosyl-L-methionine + 0.1934 L-arginine + 0.14833 L-asparagine + 0.14833 L-aspartate + 41.2914 ATP + 0.0079397 calcium(2+) + 0.0079397 Chloride + 0.0085871 cardiolipin (tetraoctadecanoyl, n-C18:0) + 0.0085871 cardiolipin (14-methyl-hexadecanoyl, anteiso-C17) + 0.0085871 cardiolipin (15-methyl-hexadecanoyl, iso-C17) + 0.0079397 CoA + 0.0079397 Co2+ + 0.026124 CTP + 0.0079397 Cu2+ + 0.056954 L-cysteine + 0.017901 dATP + 0.0089773 dCTP + 0.0089773 dGTP + DNA replication + 0.017901 dTTP + 0.0079397 FAD + 0.0079397 Fe2+ + 0.0079397 Fe3+ + 0.261 L-glutamine + 0.261 L-glutamate + 0.40933 Glycine + 0.0018061 glycerol teichoic acid (n=45), linked, unsubstituted + 0.0018061 glycerol teichoic acid (n=45), linked, D-ala substituted + 0.0018061 glycerol teichoic acid (n=45), linked, glucose substituted + 0.0079397 Reduced glutathione + 0.042403 GTP + 41.257 H+ + 0.081948 L-histidine + 0.0018061 Isoheptadecanoyllipoteichoic acid (n=24), linked, unsubstituted + 0.0018061 Isoheptadecanoyllipoteichoic acid (n=24), linked, N-acetyl-D-glucosamine + 0.0018061 Isoheptadecanoyllipoteichoic acid (n=24), linked, D-alanine substituted + 0.0018061 Isoheptadecanoyllipoteichoic acid (n=24), linked, glucose substituted + 0.27043 L-isoleucine + 0.0079397 potassium + 0.34746 L-leucine + 0.3237 L-lysine + 0.1135 L-methionine + 0.0079397 magnesium + 0.0079397 Mn2+ + 0.0079397 Menaquinone 8 + 0.0079397 NAD+ + 0.0079397 NADP+ + 0.0085871 phosphatidylethanolamine (dioctadecanoyl, n-C18:0) + 0.0085871 Phosphatidylethanolamine (14-methyl-hexadecanoyl, anteiso-C17) + 0.0085871 Phosphatidylethanolamine (15-methyl-hexadecanoyl, iso-C17) + 0.0085871 Phosphatidylglycerol (dioctadecanoyl, n-C18:0) + 0.0085871 Phosphatidylglycerol (14-methyl-hexadecanoyl, anteiso-C17) + 0.0085871 Phosphatidylglycerol (15-methyl-hexadecanoyl, iso-C17) + 0.17619 L-phenylalanine + 0.0079397 Protoheme + 0.16103 L-proline + Protein biosynthesis + 0.0079397 Putrescine + 0.0079397 Pyridoxal 5-phosphate + 0.0079397 Ubiquinone-8 + 0.0079397 Riboflavin + RNA transcription + 0.21675 L-serine + 0.0079397 Siroheme + 0.0079397 sulfate + 0.0079397 Spermidine + 0.0018061 Stearoyllipoteichoic acid (n=24), linked, unsubstituted + 0.0018061 Stearoyllipoteichoic acid (n=24), linked, N-acetyl-D-glucosamine + 0.0018061 Stearoyllipoteichoic acid (n=24), linked, D-alanine substituted + 0.0018061 Stearoyllipoteichoic acid (n=24), linked, glucose substituted + 0.0018061 minor teichoic acid (acetylgalactosamine glucose phosphate, n=30) + 0.001806 teichuronic acid (GlcA + GalNac, 45 repeating unit) + 0.0079397 5,6,7,8-Tetrahydrofolate + 0.0079397 Thiamine diphosphate + 0.18684 L-threonine + 0.054496 L-tryptophan + 0.11104 L-tyrosine + 0.0018061 Undecaprenyl diphosphate + 0.001806 UDP-D-glucuronate + 0.028225 UTP + 0.30772 L-valine + 0.0079397 Zinc => 0.0072242 Peptidoglycan polymer (n-1 subunits) + 41.257 ADP + 0.0079397 apoprotein + Produced biomass + 0.0079397 Cobinamide + 0.0079397 5,6-Dimethylbenzimidazole + 45.354 H2O + 41.2491 phosphate + 0.1849 Diphosphate | cytosol | - | - | -
NO3R2: Nitrate reductase (Menaquinol-8) | 2 H+ [cytosol] + Menaquinol 8 [cytosol] + Nitrate [cytosol] => H2O [cytosol] + 2 H+ [extracellular space] + Menaquinone 8 [cytosol] + Nitrite [cytosol] | several | 1.7.99.4 | 1158462.3.400_3.peg or 1158462.3.401_4.peg or 1158462.3.402_2.peg or 1158462.3.403_1.peg | -
TMAOR1: Trimethylamine N-oxide reductase (menaquinol 8) | H+ + Menaquinol 8 + Trimethylamine N-oxide => H2O + Menaquinone 8 + trimethylamine | cytosol | 1.6.6.9 | - | -
NADH9: NADH dehydrogenase (demethylmenaquinone-8 & 0 protons) | 2-Demethylmenaquinone 8 + H+ + NADH => 2-Demethylmenaquinol 8 + NAD+ | cytosol | 1.6.5.3 | (U5E_RS12080 or U5E_RS12095) or U5E_RS09695 | -
TMAOR2: Trimethylamine N-oxide reductase (demethylmenaquinol 8) | 2-Demethylmenaquinol 8 + H+ + Trimethylamine N-oxide => 2-Demethylmenaquinone 8 + H2O + trimethylamine | cytosol | 1.6.6.9 | - | -

Genes: U5E_RS04705, U5E_RS04695, U5E_RS04685, U5E_RS04700, U5E_RS04690, 1158462.3.1707_10.peg, 1158462.3.1708_9.peg, 1158462.3.1709_11.peg, 1158462.3.1710_12.peg, 1158462.3.1735.peg, 1158462.3.1736.peg, U5E_RS12800, U5E_RS12080, U5E_RS12095, U5E_RS09695, 1158462.3.400_3.peg, 1158462.3.401_4.peg, 1158462.3.402_2.peg, 1158462.3.403_1.peg, 1158462.3.406_49.peg